One subsystem of iPfu, Genome-scale metabolic model of Pyrococcus furiosus Strain DSM 3638 (zhanglab/GEM-iPfu), a genome-scale metabolic model of an organism or community that the file does not name: 77 reactions and 132 genes.

- AI-2 [extracellular space] <=> AI-2 [cytosol]. Autoinducer-2 export, encoded by PF1585 and PF1106.
- H2O [cytosol] + GTP [cytosol] + Ferrous ion (2+) [extracellular space] => Phosphate [cytosol] + GDP [cytosol] + Ferrous ion (2+) [cytosol]. Ferrous iron Transport, encoded by PF1763 and PF0998 and PF0114 and PF0857 and PF1177 and PF1495.
- H2O [cytosol] + ATP [cytosol] + Maltose [extracellular space] => ADP [cytosol] + Phosphate [cytosol] + Maltose [cytosol]. Maltose ABC transport system, encoded by PF1741 and PF1740 and PF1739. PMID 11115105.
- H2O [cytosol] + ATP [cytosol] + Phosphate [extracellular space] => ADP [cytosol] + 2 Phosphate [cytosol]. Phosphate ABC transporter, encoded by PF1003 and PF1006 and PF1007 and PF1008.
- H2O [cytosol] + ATP [cytosol] + Tungstenate [extracellular space] => ADP [cytosol] + Phosphate [cytosol] + Tungstenate [cytosol]. ATP phosphohydrolase (tungstate-importing via ABC system), encoded by PF1522 and PF1467 and PF0082 and PF0081 and PF0080.
- Chloride [extracellular space] <=> Chloride [cytosol]. Chloride transport, no gene assigned. "Gene association for former Chloride transporter clc was incorrect, this reaction was added to allow chloride import for trace metabolites"
- L-Cysteine (Cys-L) [cytosol] <=> L-Cysteine (Cys-L) [extracellular space]. Cystein transporter, no gene assigned.
- Magnesium [extracellular space] <=> Magnesium [cytosol]. Magnesium transport, no gene assigned. "PF1157 is the MgtE type, and PF2036 is the CorA type, but the reaction formulation should be the same"
- Pyruvate (Pyr) [cytosol] <=> Pyruvate (Pyr) [extracellular space]. Pyruvate transporter, no gene assigned.
- Sulfur [cytosol] <=> Sulfur [extracellular space]. sulfur transporter (unknown), no gene assigned. PMID 26234734.
- H2O [cytosol] + ATP [cytosol] + alpha,alpha-Trehalose [extracellular space] => ADP [cytosol] + Phosphate [cytosol] + alpha,alpha-Trehalose [cytosol]. Trehalose ABC transport system, encoded by PF1741 and PF1740 and PF1739. PMID 11115105.
- H2O [cytosol] + ATP [cytosol] + Ampicillin [extracellular space] => ADP [cytosol] + Phosphate [cytosol] + Ampicillin [cytosol]. Ampicillin and other drug transport via ABC system, encoded by PF1655 and PF1654.
- H2O [cytosol] + ATP [cytosol] + Arthrofactin [extracellular space] => ADP [cytosol] + Phosphate [cytosol] + Arthrofactin [cytosol]. Arthrofactin transport via ABC system, encoded by PF1238.
- H2O [cytosol] + ATP [cytosol] + aspartate dipeptide [extracellular space] => ADP [cytosol] + Phosphate [cytosol] + aspartate dipeptide [cytosol]. Aspartate dipeptide transport system, encoded by PF0194 and PF0193 and PF0192 and PF0191.
- H2O [cytosol] + ATP [cytosol] + Liquiritin [extracellular space] => ADP [cytosol] + Phosphate [cytosol] + Liquiritin [cytosol]. Beta-glucoside transport via ABC system, encoded by PF1211 and PF1210.
- H2O [cytosol] + ATP [cytosol] + Glycine betaine [extracellular space] => ADP [cytosol] + Phosphate [cytosol] + Glycine betaine [cytosol]. Glycine betaine transport system, encoded by (PF1412 and PF1411) or (PF0194 and PF0193 and PF0192 and PF0191).
- Calcium [cytosol] <=> Calcium [extracellular space]. Calcium transport via MscS, encoded by PF0816 and PF0412.
- H2O [cytosol] + ATP [cytosol] + Cellobiose [extracellular space] => ADP [cytosol] + Phosphate [cytosol] + Cellobiose [cytosol]. Cellobiose transport via ABC system (CbtABCDF), encoded by PF1213 and PF1212 and PF1211 and PF1210 and PF1209. PMID 11489849.
- H2O [cytosol] + ATP [cytosol] + Cellopentaose [extracellular space] => ADP [cytosol] + Phosphate [cytosol] + Cellopentaose [cytosol]. Cellopentaose transport via ABC system (CbtABCDF), encoded by PF1213 and PF1212 and PF1211 and PF1210 and PF1209. PMID 11489849.
- H2O [cytosol] + ATP [cytosol] + Cellotetraose [extracellular space] => ADP [cytosol] + Phosphate [cytosol] + Cellotetraose [cytosol]. Cellotetraose transport via ABC system (CbtABCDF), encoded by PF1213 and PF1212 and PF1211 and PF1210 and PF1209. PMID 11489849.
- H2O [cytosol] + ATP [cytosol] + Cellotriose [extracellular space] => ADP [cytosol] + Phosphate [cytosol] + Cellotriose [cytosol]. Cellotriose transport via ABC system (CbtABCDF), encoded by PF1213 and PF1212 and PF1211 and PF1210 and PF1209. PMID 11489849.
- H2O [cytosol] + ATP [cytosol] + Chitin(n=4) [extracellular space] <=> ADP [cytosol] + Phosphate [cytosol] + Chitin(n=4) [cytosol]. Chitin transporter via ABC subsystem, encoded by (PF1213 or PF0361) and (PF1212 or PF0360) and PF0359 and PF0358 and PF0357. PMID 15136574.
- H2O [cytosol] + ATP [cytosol] + Cholesterol [extracellular space] => ADP [cytosol] + Phosphate [cytosol] + Cholesterol [cytosol]. Cholesterol transport via ABC system, encoded by PF0006 and PF0005.
- Sodium [extracellular space] + Ciprofloxacin [cytosol] => Sodium [cytosol] + Ciprofloxacin [extracellular space]. Ciprofloxacin export via MOP, encoded by PF0783.
- H2O [cytosol] + ATP [cytosol] + Cobalt ion [cytosol] => ADP [cytosol] + Phosphate [cytosol] + Cobalt ion [extracellular space]. Cobalt transport via ABC system, encoded by PF0529 and PF0528. "Co2+ can also be Ni2+"
- H2O [cytosol] + ATP [cytosol] + Co(I) corrinoid protein [extracellular space] => ADP [cytosol] + Phosphate [cytosol] + Co(I) corrinoid protein [cytosol]. Corrinoid protein transport via ABC system, encoded by PF1774.
- H2O [cytosol] + ATP [cytosol] + Copper [extracellular space] => ADP [cytosol] + Phosphate [cytosol] + Copper [cytosol]. Copper transport via ABC system, encoded by PF0279 and PF0278.
- H2O [cytosol] + ATP [cytosol] + Copper [extracellular space] + Silver [cytosol] => ADP [cytosol] + Phosphate [cytosol] + Copper [cytosol] + Silver [extracellular space]. Copper/Silver P-ATPase transport, encoded by PF0740.
- H2O [cytosol] + ATP [cytosol] + Cycloheximide [extracellular space] => ADP [cytosol] + Phosphate [cytosol] + Cycloheximide [cytosol]. Multidrug transport via ABC - cycloheximide, encoded by PF1012 and PF1011. "substrate can be multiple other drugs"
- H2O [cytosol] + ATP [cytosol] + Enterochelin [extracellular space] => ADP [cytosol] + Phosphate [cytosol] + Enterochelin [cytosol]. Enterochelin transport via ABC system, encoded by PF0744.
- H2O [cytosol] + ATP [cytosol] + Ferric ion, (Fe3+) [extracellular space] => ADP [cytosol] + Phosphate [cytosol] + Ferric ion, (Fe3+) [cytosol]. iron (III) transport via ABC system, encoded by PF0503 and PF0502 and PF0910 and PF0909.
- H2O [cytosol] + ATP [cytosol] + 2 Citrate [extracellular space] + Ferric ion, (Fe3+) [extracellular space] => ADP [cytosol] + Phosphate [cytosol] + 2 Citrate [cytosol] + Ferric ion, (Fe3+) [cytosol]. iron (III) dicitrate transport via ABC system, encoded by PF0909 and PF0910 and PF0911.
- H2O [cytosol] + ATP [cytosol] + Gentiobiose [extracellular space] => ADP [cytosol] + Phosphate [cytosol] + Gentiobiose [cytosol]. Gentiobiose transport via ABC system (CbtABCDF), encoded by PF1213 and PF1212 and PF1211 and PF1210 and PF1209. PMID 11489849.
- H2O [cytosol] + ATP [cytosol] + Glutathione [cytosol] => ADP [cytosol] + Phosphate [cytosol] + Glutathione [extracellular space]. Glutathione transport via ABC system, encoded by PF1410 and PF1409 and PF1408.
- L-Glutamic acid (Glu-L) [extracellular space] + Sodium [extracellular space] => L-Glutamic acid (Glu-L) [cytosol] + Sodium [cytosol]. Na+/glutamate symport, encoded by PF1469.
- H2O [cytosol] + GTP [extracellular space] => Phosphate [cytosol] + GDP [cytosol]. GTP transport via ABC system, encoded by PF1695 and PF1698 and PF1697. "can also be ATP, 2-Deoxyguanosine, ITP, or XTP"
- H2O [cytosol] + ATP [cytosol] + Diploptene [extracellular space] => ADP [cytosol] + Phosphate [cytosol] + Diploptene [cytosol]. ABC-2 transporter with Hopene, encoded by PF0922.
- H2O [cytosol] + ATP [cytosol] + Laminaribiose [extracellular space] => ADP [cytosol] + Phosphate [cytosol] + Laminaribiose [cytosol]. Laminaribiose transport via ABC system (CbtABCDF), encoded by PF1213 and PF1212 and PF1211 and PF1210 and PF1209. PMID 11489849.
- H2O [cytosol] + ATP [cytosol] + D-Mannose [extracellular space] => ADP [cytosol] + Phosphate [cytosol] + D-Mannose [cytosol]. MAnnose transport via ABC system, encoded by PF1001 and PF1000.
- H2O [cytosol] + ATP [cytosol] + 5-Methylthioadenosine [extracellular space] => ADP [cytosol] + Phosphate [cytosol] + 5-Methylthioadenosine [cytosol]. Methylthioadenosine transport via ABC system, encoded by PF0068.
- H2O [cytosol] + ATP [cytosol] + methionine dipeptide [extracellular space] => ADP [cytosol] + Phosphate [cytosol] + methionine dipeptide [cytosol]. Methionine dipeptide transport system, encoded by PF0194 and PF0193 and PF0192 and PF0191.
- H2O [cytosol] + ATP [cytosol] + Manganese (2+) [extracellular space] => ADP [cytosol] + Phosphate [cytosol] + Manganese (2+) [cytosol]. Manganese transport via ABC system, encoded by PF0895 and PF0373 and PF1780 and PF1779.
- H2O [cytosol] + ATP [cytosol] + Molybdate [extracellular space] => ADP [cytosol] + Phosphate [cytosol] + Molybdate [cytosol]. molybdate transport via ABC system, encoded by PF1970 and PF1933 and PF1519 and PF0116 and PF0082 and PF0081 and PF0080.
- Sodium [cytosol] + Moxifloxacin [extracellular space] => Sodium [extracellular space] + Moxifloxacin [cytosol]. Multidrug efflux transport with Moxifloxacin, encoded by PF1354 and PF0782.
- H2O [cytosol] + ATP [cytosol] + Nickel(2+) [extracellular space] => ADP [cytosol] + Phosphate [cytosol] + Nickel(2+) [cytosol]. Nickel uptake via ABC system, encoded by PF0531. "Ni2+ can also be Co2+"
- H2O [cytosol] + ATP [cytosol] + Oleandomycin [extracellular space] => ADP [cytosol] + Phosphate [cytosol] + Oleandomycin [cytosol]. Oleandomycin transport via ABC system, encoded by PF0036.
- H2O [cytosol] + ATP [cytosol] + Polyamine [extracellular space] => ADP [cytosol] + Phosphate [cytosol] + Polyamine [cytosol]. Polyamine ABC transporter, encoded by PF0852 and PF1750 and PF1520.
- H2O [cytosol] + ATP [cytosol] + proline dipeptide [extracellular space] => ADP [cytosol] + Phosphate [cytosol] + proline dipeptide [cytosol]. Proline dipeptide transport system, encoded by PF0194 and PF0193 and PF0192 and PF0191.
- Riboflavin [extracellular space] => Riboflavin [cytosol]. Riboflavin transport, encoded by PF0163.
- H2O [cytosol] + ATP [cytosol] + Sulfate [extracellular space] => ADP [cytosol] + Phosphate [cytosol] + Sulfate [cytosol]. Sulfate tranporter via ABC subsystem, encoded by PF0082 and PF0081 and PF0080.
- H2O [cytosol] + ATP [cytosol] + Sophorose [extracellular space] => ADP [cytosol] + Phosphate [cytosol] + Sophorose [cytosol]. Sophorose transport via ABC system (CbtABCDF), encoded by PF1213 and PF1212 and PF1211 and PF1210 and PF1209. PMID 11489849.
- Sulfite [cytosol] => Sulfite [extracellular space]. Sulfite transport via TDT, encoded by PF2061 and PF1888 and PF1887.
- H2O [cytosol] + ATP [cytosol] + Thiamine [extracellular space] => ADP [cytosol] + Phosphate [cytosol] + Thiamine [cytosol]. Thiamin transport via ABC system, encoded by PF1751 and PF1518.
- Pyrrolo-quinoline quinone (PQQ) [extracellular space] + Sodium [extracellular space] => Pyrrolo-quinoline quinone (PQQ) [cytosol] + Sodium [cytosol]. Tricarboxylate Transporter, encoded by PF0106.
- Phosphate [extracellular space] + Proton (H+) [extracellular space] => Phosphate [cytosol] + Proton (H+) [cytosol]. Inorganic phosphate transporter, encoded by PF1178 and PF1020.
- Proton (H+) [extracellular space] + potassium [extracellular space] <=> Proton (H+) [cytosol] + potassium [cytosol]. The K+ Transporter (Trk) Family, encoded by PF0175 and PF1856.
- L-Alanine (Ala-L) [cytosol] + Proton (H+) [cytosol] <=> L-Alanine (Ala-L) [extracellular space] + Proton (H+) [extracellular space]. small neutral amino acid transporter, SnatA (Alanine), encoded by PF0745. PMID 12761179.
- L-Alanine (Ala-L) [extracellular space] + Sodium [extracellular space] => L-Alanine (Ala-L) [cytosol] + Sodium [cytosol]. Alanine symporter via AGCS, encoded by PF0514. PMID 10926494.
- Proton (H+) [extracellular space] + Acremoauxin A [cytosol] => Proton (H+) [cytosol] + Acremoauxin A [extracellular space]. Auxin efflux carrier, encoded by PF0449.
- Proton (H+) [extracellular space] + Biotin [extracellular space] <=> Proton (H+) [cytosol] + Biotin [cytosol]. Biotin uptake, encoded by PF1677.
- Proton (H+) [extracellular space] + Colistin sodium methanesulfonate [extracellular space] <=> Proton (H+) [cytosol] + Colistin sodium methanesulfonate [cytosol]. Colistin transport via MFS, encoded by PF1350 and PF0981 and PF0826 and PF0698 and PF0697 and PF0606 and PF0443. "H+ can also be Na+"
- Proton (H+) [extracellular space] + D-Fructose [extracellular space] <=> Proton (H+) [cytosol] + D-Fructose [cytosol]. Fructose transport via MFS, encoded by PF1799. "H+ can also be Na+"
- Proton (H+) [extracellular space] + D-Galactose [extracellular space] <=> Proton (H+) [cytosol] + D-Galactose [cytosol]. Galactose transport via DMT, encoded by PF1775. "H+ can also be Na+"
- L-Glycine (Gly-L) [cytosol] + Proton (H+) [cytosol] <=> L-Glycine (Gly-L) [extracellular space] + Proton (H+) [extracellular space]. Small neutral amino acid transporter, SnatA (Glycine), encoded by PF0745. PMID 12761179.
- Proton (H+) [extracellular space] + Choline [extracellular space] => Proton (H+) [cytosol] + Choline [cytosol]. Choline uptake transporter, encoded by PF1144.
- Proton (H+) [extracellular space] + Lactose [extracellular space] <=> Proton (H+) [cytosol] + Lactose [cytosol]. Lactose transport via MFS, encoded by PF0947 and PF0945. "H+ can also be Na+; lactose can also be glucose"
- 2 Proton (H+) [cytosol] + Sodium [extracellular space] <=> 2 Proton (H+) [extracellular space] + Sodium [cytosol]. Sodium-proton transport via CPA3, encoded by PF2032 or (PF1153 and PF1152 and PF1151 and PF1150 and PF1149 and PF1148 and PF1147). PMID 34484150. "Na+ can be K+ or Li+. Revised to used two protons based on pmid:34484150"
- Proton (H+) [extracellular space] + Cytosine [extracellular space] => Proton (H+) [cytosol] + Cytosine [cytosol]. Cytosine transport via NCS1, encoded by PF1336.
- Proton (H+) [extracellular space] + Quinolin-2-ol [extracellular space] <=> Proton (H+) [cytosol] + Quinolin-2-ol [cytosol]. Multidrug efflux via Major Facilitator with Quinolone, encoded by PF0143 and PF0140. "H+ can also be Na+"
- L-Serine (Ser-L) [cytosol] + Proton (H+) [cytosol] => L-Serine (Ser-L) [extracellular space] + Proton (H+) [extracellular space]. small neutral amino acid transporter, SnatA (Alanine), encoded by PF0745. PMID 12761179.
- L-Glutamic acid (Glu-L) [extracellular space] + Proton (H+) [extracellular space] => L-Glutamic acid (Glu-L) [cytosol] + Proton (H+) [cytosol]. L-glutamate transport via proton symport, encoded by PF0520 or PF1469.
- Proton (H+) [cytosol] + L-Threonine (Thr-L) [cytosol] <=> Proton (H+) [extracellular space] + L-Threonine (Thr-L) [extracellular space]. small neutral amino acid transporter, SnatA (Alanine), encoded by PF0745. PMID 12761179.
- Proton (H+) [extracellular space] + Methylamine [extracellular space] => Proton (H+) [cytosol] + Methylamine [cytosol]. Methylamine transport via DMT, encoded by PF2043 and PF1671 and PF1371 and PF0486 and PF0371.
- Proton (H+) [extracellular space] + Sucrose [extracellular space] => Proton (H+) [cytosol] + Sucrose [cytosol]. Sucrose transport via MFS, encoded by PF2002. "H+ can also be Na+"
- Proton (H+) [extracellular space] + Tetracycline [cytosol] => Proton (H+) [cytosol] + Tetracycline [extracellular space]. Tetracycline transport via RND, encoded by PF0262.
- Proton (H+) [extracellular space] + Urate [extracellular space] => Proton (H+) [cytosol] + Urate [cytosol]. Uric acid transport via ABC system, encoded by PF1240.
- Zinc [cytosol] + Proton (H+) [extracellular space] + potassium [extracellular space] => Zinc [extracellular space] + Proton (H+) [cytosol] + potassium [cytosol]. zinc transport out via antiport, encoded by PF0558.

Genes: PF1585, PF1106, PF1763, PF0998, PF0114, PF0857, PF1177, PF1495, PF1741, PF1740, PF1739, PF1178, PF1020, PF1003, PF1006, PF1007, PF1008, PF1522, PF1467, PF0082, PF0081, PF0080, PF0175, PF1856, PF0514, PF0745, PF1655, PF1654, PF1238, PF0194, PF0193, PF0192, PF0191, PF0449, PF1211, PF1210, PF1412, PF1411, PF1677, PF0816, PF0412, PF1213, PF1212, PF1209, PF0361, PF0360, PF0359, PF0358, PF0357, PF1144, PF0006, PF0005, PF0783, PF0529, PF0528, PF1350, PF0981, PF0826, PF0698, PF0697, PF0606, PF0443, PF1774, PF0279, PF0278, PF0740, PF1012, PF1011, PF1336, PF0744, PF0503, PF0502, PF0910, PF0909, PF0911, PF1799, PF1775, PF1410, PF1409, PF1408, PF0520, PF1469, PF1695, PF1698, PF1697, PF0922, PF0947, PF0945, PF1001, PF1000, PF0068, PF2043, PF1671, PF1371, PF0486, PF0371, PF0895, PF0373, PF1780, PF1779, PF1970, PF1933, PF1519, PF0116, PF1354, PF0782, PF2032, PF1153, PF1152, PF1151, PF1150, PF1149, PF1148, PF1147, PF0531, PF0036, PF0852, PF1750, PF1520, PF0143, PF0140, PF0163, PF2002, PF2061, PF1888, PF1887, PF0262, PF1751, PF1518, PF0106, PF1240, PF0558

Subsystem: "Transport"